One subsystem of iMJC1_nov23 (hanepira/GSMM_iMJC1), a genome-scale metabolic model of Methylocystis parvus: 17 reactions and 12 genes.
The model file names no subsystems; reactions are grouped by the subsystem or pathway that their identifiers have in BiGG, VMH, KEGG or MetaCyc, so a group may be only a fragment of its pathway.

reaction | equation | compartment | EC | gene rule | PMID
acetyl CoA L serine O acetyltransferase | Acetyl-CoA + L-Serine -> CoA + O-Acetyl-L-serine | cytosol_0 | 2.3.1.30 | - | -
O3 acetyl L serine hydrogen sulfide 2 amino 2 carboxyethyltransferase | H2S + O-Acetyl-L-serine -> Acetate + L-Cysteine | cytosol_0 | 2.5.1.47, 2.5.1.65 | OGR47_08685 or OGR47_08685 | -
L Cysteine hydrogen sulfide lyase deaminating pyruvate forming | H2O + L-Cysteine -> NH3 + Pyruvate + H+ + H2S | cytosol_0 | 4.1.99.1, 4.4.1.1, 4.4.1.28 | OGR47_09860 | -
3-Mercaptopyruvate:cyanide sulfurtransferase | Sulfite + Mercaptopyruvate <-> Pyruvate + H2S2O3 | cytosol_0 | 2.8.1.2 | - | -
3-sulfolactate bisulfite-lyase | 3-Sulfolactate <-> Pyruvate + Sulfite | cytosol_0 | 4.4.1.24 | - | -
O acetyl L homoserine acetate lyase L homocysteine forming | H2S2O3 + O-Acetyl-L-homoserine + trdrd -> Acetate + H+ + Sulfite + Homocysteine + trdox | cytosol_0 | - | OGR47_06435 or OGR47_12945 or OGR47_14705 or OGR47_06435 or OGR47_12945 or OGR47_14705 | -
5-Methyltetrahydrofolate:L-homocysteine S-methyltransferase | Homocysteine + 5-Methyltetrahydrofolate <-> L-Methionine + Tetrahydrofolate | cytosol_0 | 2.1.1.13 | OGR47_18320 | -
ATP L methionine S adenosyltransferase | H2O + ATP + L-Methionine -> Phosphate + PPi + S-Adenosyl-L-methionine + H+ | cytosol_0 | 2.5.1.6 | OGR47_06920 or OGR47_06920 | -
S-Adenosyl-L-homocysteine hydrolase | H2O + S-Adenosyl-homocysteine <-> Homocysteine + Adenosine | cytosol_0 | 3.3.1.1 | OGR47_11300 | -
O4 succinyl L homoserine hydrogen sulfide S 3 amino 3 carboxypropyltransferase | H2S + O-Succinyl-L-homoserine -> Succinate + Homocysteine | cytosol_0 | 2.5.1.-, 2.5.1.48 | OGR47_06435 or OGR47_12945 or OGR47_14705 or OGR47_06435 or OGR47_12945 or OGR47_14705 | -
O acetyl L homoserine hydrogen sulfide S 3 amino 3 carboxypropyltransferase | H2S + O-Acetyl-L-homoserine -> Acetate + Homocysteine | cytosol_0 | 2.5.1.49, 4.2.99.10 | OGR47_06435 or OGR47_12945 or OGR47_14705 or OGR47_06435 or OGR47_12945 or OGR47_14705 | -
Acetyl-CoA:L-homoserine O-acetyltransferase | Acetyl-CoA + L-Homoserine -> CoA + O-Acetyl-L-homoserine | cytosol_0 | 2.3.1.31 | OGR47_01105 | -
S-Adenosylmethioninamine:putrescine 3-aminopropyltransferase | Putrescine + S-Adenosylmethioninamine -> H+ + 5-Methylthioadenosine + Spermidine | cytosol_0 | 2.5.1.16 | OGR47_19660 | -
S methyl 5 thioadenosine phosphate S methyl 5 thio alpha D ribosyl transferase | Phosphate + 5-Methylthioadenosine <-> Adenine + methylthioribose-1-phosphate | cytosol_0 | 2.4.2.28 | OGR47_16880 | -
5-Methylthio-5-deoxy-D-ribose-1-phosphate ketol-isomerase | methylthioribose-1-phosphate <-> methylthioribulose-1-phosphate | cytosol_0 | 5.3.1.23 | - | -
Succinyl-CoA:L-homoserine O-succinyltransferase | Succinyl-CoA + L-Homoserine -> CoA + O-Succinyl-L-homoserine | cytosol_0 | 2.3.1.46 | OGR47_06440 | -
O Succinyl L homoserine succinate lyase deaminating 2 oxobutanoate forming | H2O + O-Succinyl-L-homoserine -> NH3 + Succinate + H+ + 2-Oxobutyrate | cytosol_0 | 2.5.1.48, 4.3.1.- | - | -

Genes: OGR47_08685, OGR47_16880, OGR47_06435, OGR47_12945, OGR47_14705, OGR47_09860, OGR47_06920, OGR47_01105, OGR47_18320, OGR47_11300, OGR47_19660, OGR47_06440

Subsystem: Cysteine and methionine metabolism